De Novo Triacylglycerol Biosynthesis TG(a-21:0/19:0/18:0) (PW164213)

Organism: Bos taurus
Category: Metabolic
Propagated by homology from PW039008

Summary
A triglyceride (TG, triacylglycerol, TAG, or triacylglyceride) is an ester derived from glycerol and three fatty acids. Triglycerides are the main constituents of body fat in humans and other animals, as well as vegetable fat. They are also present in the blood to enable the bidirectional transference of adipose fat and blood glucose from the liver, and are a major component of human skin oils. (Wikipedia) De novo biosynthesis of triglycerides is also known as the phosphatidic acid pathway, and it is mainly associated with the liver and adipose tissue. All membrane-localized enzymes are coloured dark green in the image. First, dihydroxyacetone phosphate (or glycerone phosphate) from glycolysis is used by the cytosolic enzyme glycerol-3-phosphate dehydrogenase [NAD(+)] to synthesize sn-glycerol 3-phosphate. Second, the mitochondrial outer membrane enzyme glycerol-3-phosphate acyltransferase esterifies an acyl-group to the sn-1 position of sn-glycerol 3-phosphate to form 1-acyl-sn-glycerol 3-phosphate (lysophosphatidic acid or LPA). The next three steps are localized to the endoplasmic reticulum membrane. The enzyme 1-acyl-sn-glycerol-3-phosphate acyltransferase converts LPA into phosphatidic acid (1,2-diacyl-sn-glycerol 3-phosphate) by esterifying an acyl-group to the sn-2 position of the glycerol backbone. Next, magnesium-dependent phosphatidate phosphatase catalyzes the conversion of phosphatidic acid into diacylglycerol. Last, the enzyme diacylglycerol O-acyltransferase synthesizes triacylglycerol from diacylglycerol and a fatty acyl-CoA.

Proteins
Glycerol-3-phosphate dehydrogenase [NAD(+)], cytoplasmic (GPD1, Q5EA88)

Metabolites
Anteisoheneicosanoyl-CoA; Coenzyme A; DG(a-21:0/19:0/0:0); Dihydroxyacetone phosphate; Glycerol 3-phosphate; Hydrogen Ion; LysoPA(a-21:0/0:0); NAD; NADH; Nonadecanoyl-CoA; PA(a-21:0/19:0); Phosphate; Stearoyl-CoA; TG(a-21:0/19:0/18:0); Water

Reactions among these elements
1. Dihydroxyacetone phosphate + NADH => Glycerol 3-phosphate + NAD; catalysed by Glycerol-3-phosphate dehydrogenase [NAD(+)], cytoplasmic (GPD1)
2. Anteisoheneicosanoyl-CoA + Glycerol 3-phosphate => Coenzyme A + LysoPA(a-21:0/0:0); catalysed by Glycerol-3-phosphate acyltransferase (GNPAT)
3. LysoPA(a-21:0/0:0) + Nonadecanoyl-CoA => Coenzyme A + PA(a-21:0/19:0); catalysed by 1-Acyl-sn-glycerol-3-phosphate acyltransferase
4. PA(a-21:0/19:0) + Water => DG(a-21:0/19:0/0:0) + Phosphate; catalysed by Phosphatidate phosphatase
5. DG(a-21:0/19:0/0:0) + Stearoyl-CoA => TG(a-21:0/19:0/18:0) + Coenzyme A; catalysed by Diacylglycerol O-acyltransferase